sucrose degradation in an organism or community that the file does not name
Subsystem of ELEG2014-04.16 (ImNotaGit/MTA), a genome-scale metabolic model of an organism or community that the file does not name. It holds 7 reactions and 4 genes.

reaction | equation | compartment | EC | gene rule | PMID
FBA2 n | fructose-1-phosphate ⇌ glycerone-phosphate + D-glyceraldehyde | nucleus | 4.1.2.13 | aldo-1 | -
Sucrose α-glucosidase | H2O + sucrose → Alpha-D-glucose + Beta-D-fructose | cytosol | 3.2.1.48 | - | -
Aldose 1-epimerase | Alpha-D-glucose ⇌ Beta-D-glucose | cytosol | 5.1.3.3 | C01B4.6 | -
sucrose glucohydrolase | H2O + sucrose ⇌ Alpha-D-glucose + Beta-D-fructose | cytosol | 3.2.1.20 | (aagr-2) or (aagr-1) | -
Ketohexokinase | Beta-D-fructose + ATP → fructose-1-phosphate + ADP | cytosol | 2.7.1.3 | - | -
FBA2 c | fructose-1-phosphate ⇌ glycerone-phosphate + D-glyceraldehyde | cytosol | 4.1.2.13 | aldo-1 | -
Triokinase | D-glyceraldehyde + ATP → glyceraldehyde-3-P + 2 proton + ADP | cytosol | 2.7.1.28 | - | -